One subsystem of Path2Models BMID000000140531, a genome-scale metabolic model of Escherichia coli O127:H6 (strain E2348/69 / EPEC): 29 reactions and 38 genes.
The model assigns no subsystems; reactions are grouped by the KEGG pathway of their KEGG reaction, so a group may be only a fragment of its pathway. Arrows are two-way because the pipeline did not curate directions.

- H(+) + hydrogen peroxide + Iminoaspartate <=> dioxygen + L-aspartate(1-) in the intracellular. L-aspartate:oxygen oxidoreductase (EC 1.4.3.16), encoded by E2348C_2851 or MetaCyc_GJAO_2945_MONOMER.
- H(+) + H(+) + Iminoaspartate + NADPH <=> L-aspartate(1-) + NADP(+) in the intracellular. L-aspartate:NADP+ oxidoreductase (deaminating) (EC 1.4.1.21), encoded by E2348C_2851.
- H(+) + H(+) + NADH(2-) + Iminoaspartate <=> L-aspartate(1-) + NAD(+) in the intracellular. L-aspartate:NAD+ oxidoreductase (deaminating) (EC 1.4.1.21), encoded by E2348C_2851.
- H(+) + diphosphate(3-) + AMP + NAD(+) <=> NH4(+) + ATP + deamido-NAD(2-) in the intracellular. deamido-NAD+:ammonia ligase (AMP-forming) (EC 6.3.1.5, 6.3.5.1), encoded by E2348C_1868 or MetaCyc_GJAO_1926_MONOMER.
- H2O + deamido-NAD(2-) <=> 2 H(+) + AMP + nicotinate beta-D-ribonucleotide in the intracellular. Deamino-NAD+ nucleotidohydrolase (EC 3.6.1.22, 3.6.1.9), encoded by E2348C_4303.
- 2 H(+) + 5-phosphoribosyl diphosphate + quinolinate(2-) <=> diphosphate(3-) + CO(2) + nicotinate beta-D-ribonucleotide in the intracellular. Nicotinate-nucleotide:pyrophosphate phosphoribosyltransferase (carboxylating) (EC 2.4.2.19), encoded by E2348C_0112 or MetaCyc_GJAO_114_MONOMER.
- nicotinate beta-D-ribonucleotide + H2O <=> beta-D-ribosylnicotinate + phosphate in the intracellular. Nicotinate D-ribonucleotide phosphohydrolase (EC 3.1.3.5), encoded by E2348C_0415 or E2348C_2431 or E2348C_3014 or E2348C_4671.
- H(+) + nicotinate + alpha-D-ribose 1-phosphate(2-) <=> beta-D-ribosylnicotinate + phosphate in the intracellular. Nicotinate D-ribonucleoside:orthophosphate ribosyltransferase (EC 2.4.2.1), encoded by E2348C_4682.
- H(+) + nicotinate beta-D-ribonucleotide + ATP <=> diphosphate(3-) + deamido-NAD(2-) in the intracellular. ATP:nicotinamide-nucleotide adenylyltransferase (EC 2.7.7.1, 2.7.7.18), encoded by E2348C_0539 or MetaCyc_GJAO_554_MONOMER.
- H2O + ATP + deamido-NAD(2-) + L-glutamine zwitterion <=> H(+) + diphosphate(3-) + AMP + NAD(+) + L-glutamate in the intracellular. Deamido-NAD+:L-glutamine amido-ligase (AMP-forming) (EC 6.3.1.5, 6.3.5.1), encoded by E2348C_1868 or MetaCyc_GJAO_1926_MONOMER.
- H2O + NAD(+) <=> 2 H(+) + AMP + beta-nicotinamide D-ribonucleotide in the intracellular. NAD+ phosphohydrolase (EC 3.6.1.22, 3.6.1.9, 6.5.1.2), encoded by E2348C_4303 or MetaCyc_GJAO_4476_MONOMER.
- H(+) + ATP + beta-nicotinamide D-ribonucleotide <=> diphosphate(3-) + NAD(+) in the intracellular. ATP:nicotinamide-nucleotide adenylyltransferase (EC 2.7.7.1, 2.7.7.18), encoded by E2348C_0539 or MetaCyc_GJAO_4876_MONOMER.
- H(+) + NADP(+) + ADP <=> ATP + NAD(+) in the intracellular. ATP:NAD+ 2'-phosphotransferase (EC 2.7.1.23), encoded by E2348C_2903 or E2348C_1687 or E2348C_1688 or E2348C_4276 or MetaCyc_GJAO_3002_MONOMER.
- NADPH + NAD(+) <=> NADH(2-) + NADP(+) in the intracellular. NADPH:NAD+ oxidoreductase (EC 1.6.1.1, 1.6.1.2), encoded by E2348C_4276 or E2348C_1687 or E2348C_1688 or E2348C_2903 or MetaCyc_GJAO_1741_MONOMER or MetaCyc_GJAO_1742_MONOMER or MetaCyc_GJAO_4438_MONOMER.
- 2 H(+) + 2 NADH(2-) + dioxygen + 4-(6-hydroxypyridin-3-yl)-4-oxobutanoate <=> 4-oxobutanoate + H2O + 2 NAD(+) + pyridine-2,5-diol in the intracellular. 6-hydroxy-3-succinoylpyridine hydrolase (EC 1.14.13.163, 3.7.1.-), no gene assigned.
- H(+) + N-formylmaleamate <=> dioxygen + pyridine-2,5-diol in the intracellular. 2,5-dihydroxypyridine:oxygen 5,6-oxidoreductase (EC 1.13.11.9), no gene assigned.
- H2O + NAD(+) <=> H(+) + nicotinamide + ADP-D-ribose in the intracellular. NAD nucleosidase, mitochondrial (EC 3.2.2.5, 3.2.2.6, 3.5.1.-), no gene assigned.
- H2O + nicotinamide <=> NH4(+) + nicotinate in the intracellular. Nicotinamide amidohydrolase (EC 3.5.1.19), encoded by E2348C_1895 or MetaCyc_GJAO_541_MONOMER or MetaCyc_GJAO_896_MONOMER or MetaCyc_GJAO_1953_MONOMER or MetaCyc_GJAO_4693_MONOMER.
- H(+) + nicotinate + 5-phosphoribosyl diphosphate <=> diphosphate(3-) + nicotinate beta-D-ribonucleotide in the intracellular. Nicotinate D-ribonucleotide:diphosphate phosphoribosyltransferase (EC 2.4.2.11), encoded by E2348C_0924 or MetaCyc_GJAO_957_MONOMER.
- H2O + beta-nicotinamide D-ribonucleotide <=> NH4(+) + nicotinate beta-D-ribonucleotide in the intracellular. Nicotinamide-D-ribonucleotide amidohydrolase (EC 3.5.1.42), encoded by MetaCyc_GJAO_3069_MONOMER.
- H2O + maleamate <=> maleate(2-) + NH4(+) in the intracellular. maleamate amidohydrolase (EC 3.5.1.107), no gene assigned.
- fumarate(2-) <=> maleate(2-) in the intracellular. Maleate cis-trans-isomerase (EC 5.2.1.1), no gene assigned.
- H(+) + nicotinamide + alpha-D-ribose 1-phosphate(2-) <=> beta-nicotinamide D-riboside + phosphate in the intracellular. N-Ribosylnicotinamide:orthophosphate ribosyltransferase (EC 2.4.2.1), encoded by E2348C_4682.
- H2O + beta-nicotinamide D-ribonucleotide <=> beta-nicotinamide D-riboside + phosphate in the intracellular. Nicotinamide ribonucleotide phosphohydrolase (EC 3.1.3.5), encoded by E2348C_0415 or E2348C_2431 or E2348C_3014 or E2348C_4671 or MetaCyc_GJAO_428_MONOMER or MetaCyc_GJAO_4407_MONOMER or MetaCyc_GJAO_4408_MONOMER or MetaCyc_GJAO_4410_MONOMER.
- H(+) + beta-nicotinamide D-ribonucleotide + ADP <=> beta-nicotinamide D-riboside + ATP in the intracellular. ATP:N-ribosylnicotinamide 5'-phosphotransferase (EC 2.7.1.22), encoded by MetaCyc_GJAO_4876_MONOMER.
- H2O + beta-nicotinamide D-ribonucleotide <=> H(+) + nicotinamide + D-ribose 5-phosphate in the intracellular. Nicotinamide D-ribonucleotide phosphoribohydrolase (EC 3.2.2.14), no gene assigned.
- H2O + NADP(+) <=> NAD(+) + phosphate in the intracellular. NADP+ 2'-phosphohydrolase (EC 3.1.3.-), no gene assigned.
- Iminoaspartate + glycerone phosphate <=> 2 H2O + quinolinate(2-) + phosphate in the intracellular. glycerone phosphate:iminosuccinate alkyltransferase (cyclizing) (EC 2.5.1.72), encoded by E2348C_0627 or MetaCyc_GJAO_657_MONOMER.
- H2O + N-formylmaleamate <=> H(+) + formate + maleamate in the intracellular. N-formylmaleamic acid amidohydrolase (EC 3.5.1.106), no gene assigned.

Subsystem: Nicotinate and nicotinamide metabolism